Nitrogen cycle - Dechloromonas aquae
KEGG pathway daj01310
Organism: Dechloromonas aquae (Prokaryotes > Bacteria > Betaproteobacteria > Dechloromonas)
The steps and any description are KEGG's general ones. This genome's genes are matched to them by orthology.
Only part of this genome's gene assignments is listed here.
Class: Pathway map

Denitrification, nitrate => nitrogen (module M00529, complete in this genome)
Step 1: Nitrate => Nitrite. Nitrite + Acceptor + H2O <=> Nitrate + Reduced acceptor (R00798, EC 1.7.99.-). Catalysed by nitrate reductase (cytochrome): napA (VX159_01845), napA (VX159_13420).
* Alternative to step 1: Nitrate => Nitrite. 2 Ferrocytochrome + Nitrate <=> 2 Ferricytochrome + Nitrite + H2O (R03071, EC 1.9.6.1). Catalysed by nitrate reductase (cytochrome): napA.
Step 2: Nitrite => Nitric oxide. Reaction R00783 or R00785.
Step 3: Nitric oxide => Nitrous oxide. Reaction R00294.
Step 4: Nitrous oxide => Nitrogen. Nitrogen + 2 Ferricytochrome c + H2O <=> Nitrous oxide + 2 Ferrocytochrome c + 2 H+ (R02804, EC 1.7.2.4). Catalysed by nitrous-oxide reductase: nosZ (VX159_05565).

Further reactions
* Nitrite => Ammonia. Ammonia + 3 NAD+ + 2 H2O <=> Nitrite + 3 NADH + 3 H+ (R00787, EC 1.7.1.15, 1.7.1.4). Catalysed by nitrite reductase (NADH) large subunit: nirB (VX159_13695); nitrite reductase (NADH) small subunit: nirD (VX159_13700); nitrite reductase [NAD(P)H] small subunit: nirD (VX159_04610); nitrite reductase [NAD(P)H] large subunit: nirB (VX159_04605).

Modules complete in this genome
* Denitrification, nitrate => nitrogen (M00529)
* Assimilatory nitrate reduction, nitrate => ammonia (M00531)
* Dissimilatory nitrate reduction, nitrate => ammonia (M00530)
